Symbiobacterium_thermophilum_IAM_14863_SEED_model (yw595/SEED): Proline, 4-hydroxyproline uptake and utilization
Organism: Symbiobacterium thermophilum IAM 14863
3 reactions and 3 genes.

reaction | equation | compartment | EC | gene rule | PMID
rxn00183: L-Glutamate 5-semialdehyde:NAD+ oxidoreductase | H2O + NAD + L-Glutamate5-semialdehyde <=> NADH + L-Glutamate + 2 H+ | cytosol | 1.5.1.12 | (peg.2620) or (peg.617) | -
rxn02359: trans-4-Hydroxy-L-proline:NAD+ oxidoreductase | FAD + trans-4-Hydroxy-L-proline <=> FADH2 + 3-Hydroxy-L-1-pyrroline-5-carboxylate | cytosol | 1.5.1.12 | peg.616 | -
rxn09188: Proline dehydrogenase | FAD + L-Proline <=> FADH2 + 1-Pyrroline-5-carboxylate | cytosol | 1.5.99.8 | peg.616 | -